A KEGG organism pathway
Organism: Serratia sp. B1 (Prokaryotes > Bacteria > Enterobacteria > Serratia)
The steps and any description are KEGG's general ones. This genome's genes are matched to them by orthology.
Only part of this genome's gene assignments is listed here.

[Reactions]
* GTP => 2,5-Diamino-6-(5-phospho-D-ribosylamino)pyrimidin-4(3H)-one. GTP + 4 H2O <=> Formate + 2,5-Diamino-6-(5-phospho-D-ribosylamino)pyrimidin-4(3H)-one + 2 Orthophosphate (R00425, EC 3.5.4.25). Catalysed by GTP cyclohydrolase II: ribA (QEP77_09325).
* 2,5-Diamino-6-(5-phospho-D-ribosylamino)pyrimidin-4(3H)-one => 5-Amino-6-(5'-phosphoribosylamino)uracil. 2,5-Diamino-6-(5-phospho-D-ribosylamino)pyrimidin-4(3H)-one + H2O <=> 5-Amino-6-(5'-phosphoribosylamino)uracil + Ammonia (R03459, EC 3.5.4.26). Catalysed by diaminohydroxyphosphoribosylaminopyrimidine deaminase / 5-amino-6-(5-phosphoribosylamino)uracil reductase: ribD (QEP77_17950).
* 5-Amino-6-(5'-phosphoribosylamino)uracil => 5-Amino-6-(5'-phospho-D-ribitylamino)uracil. 5-Amino-6-(5'-phospho-D-ribitylamino)uracil + NADP+ <=> 5-Amino-6-(5'-phosphoribosylamino)uracil + NADPH + H+ (R03458, EC 1.1.1.193). Catalysed by diaminohydroxyphosphoribosylaminopyrimidine deaminase / 5-amino-6-(5-phosphoribosylamino)uracil reductase: ribD.
* 5-Amino-6-(5'-phospho-D-ribitylamino)uracil => 5-Amino-6-(1-D-ribitylamino)uracil. 5-Amino-6-(5'-phospho-D-ribitylamino)uracil + H2O <=> 5-Amino-6-(1-D-ribitylamino)uracil + Orthophosphate (R07280, EC 3.1.3.104). Catalysed by FMN hydrolase / 5-amino-6-(5-phospho-D-ribitylamino)uracil phosphatase: yigB (QEP77_22260).
* 5-Amino-6-(1-D-ribitylamino)uracil + L-3,4-Dihydroxybutan-2-one 4-phosphate => 6,7-Dimethyl-8-(D-ribityl)lumazine. 5-Amino-6-(1-D-ribitylamino)uracil + L-3,4-Dihydroxybutan-2-one 4-phosphate <=> 6,7-Dimethyl-8-(D-ribityl)lumazine + 2 H2O + Orthophosphate (R04457, EC 2.5.1.78). Catalysed by 6,7-dimethyl-8-ribityllumazine synthase: ribE (QEP77_17945).
* FMN => Riboflavin. FMN + H2O <=> Riboflavin + Orthophosphate (R00548, EC 3.1.3.102). Catalysed by FMN hydrolase / 5-amino-6-(5-phospho-D-ribitylamino)uracil phosphatase: yigB.
* Riboflavin => Reduced riboflavin. Reduced riboflavin + NADP+ <=> Riboflavin + NADPH + H+ (R05707, EC 1.5.1.41). Catalysed by NAD(P)H-flavin reductase: fre (QEP77_21920).
* FMN => Reduced FMN. Reduced FMN + NAD+ <=> FMN + NADH + H+ (R05705, EC 1.5.1.36, 1.5.1.41). Catalysed by flavin reductase (NADH): hpaC (QEP77_20050); NAD(P)H-flavin reductase: fre.
* FMN => Reduced FMN. Reduced FMN + NADP+ <=> FMN + NADPH + H+ (R05706, EC 1.5.1.38). Catalysed by FMN reductase: ssuE (QEP77_13760).
* Riboflavin => Reduced riboflavin. Reduced riboflavin + NAD+ <=> Riboflavin + NADH + H+ (R09750, EC 1.5.1.36, 1.5.1.41). Catalysed by flavin reductase (NADH): hpaC; NAD(P)H-flavin reductase: fre.
* FAD => FADH2. FADH2 + NAD+ <=> FAD + NADH + H+ (R09748, EC 1.5.1.36). Catalysed by flavin reductase (NADH): hpaC.
* Prenol => Dimethylallyl phosphate. Prenol + ATP <=> Dimethylallyl phosphate + ADP (R12897, EC 2.7.1.-). Catalysed by hydroxyethylthiazole kinase: thiM (QEP77_03990).

Name of this pathway: Riboflavin metabolism - Serratia sp. B1
KEGG pathway serb00740
Class: Metabolism > Metabolism of cofactors and vitamins
